AGORA2 Sarcina nov ERR1203932: Transport, extracellular
Organism: Sarcina nov ERR1203932
122 reactions and 101 genes.

reaction | equation | compartment | EC | gene rule | PMID
26DAPt2r: meso-2,6-Diaminoheptanedioate transport via proton symport, reversible | meso-2,6-Diaminoheptanedioate [extracellular space] + H+ [extracellular space] <-> meso-2,6-Diaminoheptanedioate [cytosol] + H+ [cytosol] | several | - | - | -
ACALDt: Acetaldehyde Reversible Transport | Acetaldehyde [extracellular space] <-> Acetaldehyde [cytosol] | several | - | - | -
ACGApts: N-Acetyl-D-glucosamine transport via PEP:Pyr PTS | N-acetyl-D-glucosamine [extracellular space] + Phosphoenolpyruvate [cytosol] -> N-acetyl-D-glucosamine 6-phosphate(2-) [cytosol] + Pyruvate [cytosol] | several | 2.7.1.69 | ERR1203932.contigs.RAST.CDS.1098 and (ERR1203932.contigs.RAST.CDS.13 or ERR1203932.contigs.RAST.CDS.1960) and unknown gene and (ERR1203932.contigs.RAST.CDS.1960 or ERR1203932.contigs.RAST.CDS.13) | -
ACtr: acetate transporter | Acetate [extracellular space] <-> Acetate [cytosol] | several | - | - | -
ADOCBLabc: Adenosylcobalamin transport via ABC system | Adenosylcobalamin [extracellular space] + ATP [cytosol] + H2O [cytosol] -> Adenosylcobalamin [cytosol] + ADP [cytosol] + H+ [cytosol] + phosphate [cytosol] | several | - | (ERR1203932.contigs.RAST.CDS.2317 or ERR1203932.contigs.RAST.CDS.2184) and (ERR1203932.contigs.RAST.CDS.2318 or ERR1203932.contigs.RAST.CDS.2183) and (ERR1203932.contigs.RAST.CDS.2185 or ERR1203932.contigs.RAST.CDS.2316) | -
ALAASPabc: L-alanyl-L-aspartate transport via ABC system | L-alanyl-L-aspartate [extracellular space] + ATP [cytosol] + H2O [cytosol] -> ADP [cytosol] + L-alanyl-L-aspartate [cytosol] + H+ [cytosol] + phosphate [cytosol] | several | - | ERR1203932.contigs.RAST.CDS.1007 or ERR1203932.contigs.RAST.CDS.1009 or ERR1203932.contigs.RAST.CDS.1008 or (ERR1203932.contigs.RAST.CDS.994 or ERR1203932.contigs.RAST.CDS.1011) | -
ALAGLNabc: L-alanyl-L-glutamine transport via ABC system | L-alanyl-L-glutamine [extracellular space] + ATP [cytosol] + H2O [cytosol] -> ADP [cytosol] + L-alanyl-L-glutamine [cytosol] + H+ [cytosol] + phosphate [cytosol] | several | - | ERR1203932.contigs.RAST.CDS.1007 or ERR1203932.contigs.RAST.CDS.1009 or ERR1203932.contigs.RAST.CDS.1008 or (ERR1203932.contigs.RAST.CDS.994 or ERR1203932.contigs.RAST.CDS.1011) | -
ALAGLUabc: L-alanyl-L-glutamate transport via ABC system | L-alanyl-L-glutamate [extracellular space] + ATP [cytosol] + H2O [cytosol] -> ADP [cytosol] + L-alanyl-L-glutamate [cytosol] + H+ [cytosol] + phosphate [cytosol] | several | - | ERR1203932.contigs.RAST.CDS.1007 or ERR1203932.contigs.RAST.CDS.1009 or ERR1203932.contigs.RAST.CDS.1008 or (ERR1203932.contigs.RAST.CDS.994 or ERR1203932.contigs.RAST.CDS.1011) | -
ALAGLYabc: L-alanylglycine transport via ABC system | L-alanylglycine [extracellular space] + ATP [cytosol] + H2O [cytosol] -> ADP [cytosol] + L-alanylglycine [cytosol] + H+ [cytosol] + phosphate [cytosol] | several | - | ERR1203932.contigs.RAST.CDS.1007 or ERR1203932.contigs.RAST.CDS.1009 or ERR1203932.contigs.RAST.CDS.1008 or (ERR1203932.contigs.RAST.CDS.1011 or ERR1203932.contigs.RAST.CDS.994) | -
ALAHISabc: L-alanyl-L-histidine transport via ABC system | L-alanyl-L-histidine [extracellular space] + ATP [cytosol] + H2O [cytosol] -> ADP [cytosol] + L-alanyl-L-histidine [cytosol] + H+ [cytosol] + phosphate [cytosol] | several | - | ERR1203932.contigs.RAST.CDS.1007 or ERR1203932.contigs.RAST.CDS.1009 or ERR1203932.contigs.RAST.CDS.1008 or (ERR1203932.contigs.RAST.CDS.1011 or ERR1203932.contigs.RAST.CDS.994) | -
ALALEUabc: L-alanyl-L-leucine transport via ABC system | L-alanyl-L-leucine [extracellular space] + ATP [cytosol] + H2O [cytosol] -> ADP [cytosol] + L-alanyl-L-leucine [cytosol] + H+ [cytosol] + phosphate [cytosol] | several | - | ERR1203932.contigs.RAST.CDS.1007 or ERR1203932.contigs.RAST.CDS.1009 or ERR1203932.contigs.RAST.CDS.1008 or (ERR1203932.contigs.RAST.CDS.994 or ERR1203932.contigs.RAST.CDS.1011) | -
ALATHRabc: L-alanyl-L-threonine transport via ABC system | L-alanyl-L-threonine [extracellular space] + ATP [cytosol] + H2O [cytosol] -> ADP [cytosol] + L-alanyl-L-threonine [cytosol] + H+ [cytosol] + phosphate [cytosol] | several | - | ERR1203932.contigs.RAST.CDS.1007 or ERR1203932.contigs.RAST.CDS.1009 or ERR1203932.contigs.RAST.CDS.1008 or (ERR1203932.contigs.RAST.CDS.994 or ERR1203932.contigs.RAST.CDS.1011) | -
ALAt2r: L-Alanine Reversible Transport via Proton Symport | L-alanine [extracellular space] + H+ [extracellular space] <-> L-alanine [cytosol] + H+ [cytosol] | several | - | ERR1203932.contigs.RAST.CDS.2560 | -
ARBTpts: arbutin transport via PEP:Pyr PTS | Arbutin [extracellular space] + Phosphoenolpyruvate [cytosol] -> Arbutin 6-phosphate [cytosol] + Pyruvate [cytosol] | several | - | ERR1203932.contigs.RAST.CDS.1098 and unknown genes | -
ARBabc: L-arabinose transport via ABC system | L-arabinose [extracellular space] + ATP [cytosol] + H2O [cytosol] -> ADP [cytosol] + L-arabinose [cytosol] + H+ [cytosol] + phosphate [cytosol] | several | 3.6.3.17 | ((ERR1203932.contigs.RAST.CDS.2168 or ERR1203932.contigs.RAST.CDS.2171 or ERR1203932.contigs.RAST.CDS.1533 or ERR1203932.contigs.RAST.CDS.2443 or ERR1203932.contigs.RAST.CDS.1967) and ERR1203932.contigs.RAST.CDS.2439 and unknown gene) or ERR1203932.contigs.RAST.CDS.1086 | -
ARGt2: L arginine transport in via proton symport | L-arginine [extracellular space] + H+ [extracellular space] -> L-arginine [cytosol] + H+ [cytosol] | several | - | - | -
r1667: Y+Lat2 Utilized Transport | L-arginine [extracellular space] + Ornithine [cytosol] <-> L-arginine [cytosol] + Ornithine [extracellular space] | several | - | ERR1203932.contigs.RAST.CDS.343 or ERR1203932.contigs.RAST.CDS.818 or ERR1203932.contigs.RAST.CDS.2126 | -
ASPt2r: L-aspartate reversible transport via proton symport | L-aspartate [extracellular space] + H+ [extracellular space] <-> L-aspartate [cytosol] + H+ [cytosol] | several | - | ERR1203932.contigs.RAST.CDS.1698 | -
BHBtp: Transport of (R)-3-hydroxybutanoate [extraorganism-cytosol](passive) | (R)-3-hydroxybutyrate [extracellular space] <-> (R)-3-hydroxybutyrate [cytosol] | several | - | ERR1203932.contigs.RAST.CDS.1711 | -
BTNabc: Biotin transport via ABC system | ATP [cytosol] + Biotin [extracellular space] + H2O [cytosol] -> ADP [cytosol] + Biotin [cytosol] + H+ [cytosol] + phosphate [cytosol] | several | - | ERR1203932.contigs.RAST.CDS.1201 | -
CADVt: Lysine/Cadaverine antiporter | 1,5-Diaminopentane [cytosol] + H+ [extracellular space] + L-lysine [extracellular space] <-> 1,5-Diaminopentane [extracellular space] + H+ [cytosol] + L-lysine [cytosol] | several | - | ERR1203932.contigs.RAST.CDS.68 | -
LYSt2r: L-lysine reversible transport via proton symport | H+ [extracellular space] + L-lysine [extracellular space] <-> H+ [cytosol] + L-lysine [cytosol] | several | - | ERR1203932.contigs.RAST.CDS.2262 | -
CAt4i: Calcium transport via proton antiport, irreversible | calcium(2+) [extracellular space] + H+ [cytosol] -> calcium(2+) [cytosol] + H+ [extracellular space] | several | - | ERR1203932.contigs.RAST.CDS.1372 or ERR1203932.contigs.RAST.CDS.1180 | -
CBL1abc: Cob(1)alamin transport via ABC system | ATP [cytosol] + Cob(I)alamin [extracellular space] + H2O [cytosol] -> ADP [cytosol] + Cob(I)alamin [cytosol] + H+ [cytosol] + phosphate [cytosol] | several | 3.6.3.33 | unknown gene and (ERR1203932.contigs.RAST.CDS.2317 or ERR1203932.contigs.RAST.CDS.2184) and (ERR1203932.contigs.RAST.CDS.2183 or ERR1203932.contigs.RAST.CDS.2318) and (ERR1203932.contigs.RAST.CDS.2185 or ERR1203932.contigs.RAST.CDS.2316) | -
CBL2abc: Cob(II)alamin transport via ABC system | ATP [cytosol] + Cob(II)alamin [extracellular space] + H2O [cytosol] -> ADP [cytosol] + Cob(II)alamin [cytosol] + H+ [cytosol] + phosphate [cytosol] | several | - | (ERR1203932.contigs.RAST.CDS.2318 or ERR1203932.contigs.RAST.CDS.2183) and (ERR1203932.contigs.RAST.CDS.2185 or ERR1203932.contigs.RAST.CDS.2316) and (ERR1203932.contigs.RAST.CDS.2317 or ERR1203932.contigs.RAST.CDS.2184) | -
CELBpts: cellobiose transport via PEPPyr PTS | cellobiose [extracellular space] + Phosphoenolpyruvate [cytosol] -> 6-Phospho-beta-D-glucosyl-(1,4)-D-glucose [cytosol] + Pyruvate [cytosol] | several | - | (ERR1203932.contigs.RAST.CDS.858 and unknown gene) or ERR1203932.contigs.RAST.CDS.262 | -
CGLYabc: L-cysteinylglycine transport via ABC system | ATP [cytosol] + L-cysteinylglycine [extracellular space] + H2O [cytosol] -> ADP [cytosol] + L-cysteinylglycine [cytosol] + H+ [cytosol] + phosphate [cytosol] | several | - | ERR1203932.contigs.RAST.CDS.1007 or ERR1203932.contigs.RAST.CDS.1009 or ERR1203932.contigs.RAST.CDS.1008 or (ERR1203932.contigs.RAST.CDS.1011 or ERR1203932.contigs.RAST.CDS.994) | -
CHLabc: choline transport via ABC system | ATP [cytosol] + Choline [extracellular space] + H2O [cytosol] -> ADP [cytosol] + Choline [cytosol] + H+ [cytosol] + phosphate [cytosol] | several | - | unknown genes and ERR1203932.contigs.RAST.CDS.672 and unknown gene | -
CHOLabc: Choline ABC transport | ATP [cytosol] + Choline sulfate [extracellular space] + H2O [cytosol] -> ADP [cytosol] + Choline sulfate [cytosol] + H+ [cytosol] + phosphate [cytosol] | several | - | unknown genes and ERR1203932.contigs.RAST.CDS.672 | -
CO2t: CO2 Transporter via Diffusion | CO2 [extracellular space] <-> CO2 [cytosol] | several | - | - | -
COBALTt5: cobalt transport in/out via permease (no H+) | Co2+ [cytosol] <-> Co2+ [extracellular space] | several | - | ERR1203932.contigs.RAST.CDS.2146 or ERR1203932.contigs.RAST.CDS.128 | -
CRNabc: L-carnitine transport via ABC system | ATP [cytosol] + L-Carnitine [extracellular space] + H2O [cytosol] -> ADP [cytosol] + L-Carnitine [cytosol] + H+ [cytosol] + phosphate [cytosol] | several | - | unknown genes and ERR1203932.contigs.RAST.CDS.672 and unknown gene | -
DALAt2r: D-Alanine Transport via Proton Symport | D-alanine [extracellular space] + H+ [extracellular space] <-> D-alanine [cytosol] + H+ [cytosol] | several | - | ERR1203932.contigs.RAST.CDS.2560 | -
DRIBabc: Deoxyribose transport via ABC system | ATP [cytosol] + 2-deoxy-D-ribose [extracellular space] + H2O [cytosol] -> ADP [cytosol] + 2-deoxy-D-ribose [cytosol] + H+ [cytosol] + phosphate [cytosol] | several | - | ERR1203932.contigs.RAST.CDS.2893 and ERR1203932.contigs.RAST.CDS.2892 and ERR1203932.contigs.RAST.CDS.2891 and ERR1203932.contigs.RAST.CDS.2890 | -
D_LACt2: D-Lactate Transport via Proton Symport | H+ [extracellular space] + D-lactate [extracellular space] <-> H+ [cytosol] + D-lactate [cytosol] | several | - | - | -
ETHAt2: Ethanolamine transport in via proton symport | Ethanolamine [extracellular space] + H+ [extracellular space] -> Ethanolamine [cytosol] + H+ [cytosol] | several | - | ERR1203932.contigs.RAST.CDS.1844 | -
ETOHt2r: ethanol reversible transport via proton symport | Ethanol [extracellular space] + H+ [extracellular space] <-> Ethanol [cytosol] + H+ [cytosol] | several | - | - | -
FE2abc: iron (II) transport via ABC system | ATP [cytosol] + Fe2+ [extracellular space] + H2O [cytosol] -> ADP [cytosol] + Fe2+ [cytosol] + H+ [cytosol] + phosphate [cytosol] | several | - | ERR1203932.contigs.RAST.CDS.1889 or ERR1203932.contigs.RAST.CDS.2861 or ERR1203932.contigs.RAST.CDS.2012 | -
FE3abc: iron (III) transport via ABC system | ATP [cytosol] + Fe3+ [extracellular space] + H2O [cytosol] -> ADP [cytosol] + Fe3+ [cytosol] + H+ [cytosol] + phosphate [cytosol] | several | 3.6.3.30 | - | -
FECRMabc: Ferrichrome transport via ABC module | ATP [cytosol] + Ferrichrome [extracellular space] + H2O [cytosol] -> ADP [cytosol] + Ferrichrome [cytosol] + H+ [cytosol] + phosphate [cytosol] | several | - | unknown genes and ERR1203932.contigs.RAST.CDS.1749 and unknown gene | -
FORt2r: formate transport in via proton symport | Formate [extracellular space] + H+ [extracellular space] <-> Formate [cytosol] + H+ [cytosol] | several | - | ERR1203932.contigs.RAST.CDS.233 | -
FRUpts: D-fructose transport via PEP:Pyr PTS | D-Fructose [extracellular space] + Phosphoenolpyruvate [cytosol] -> D-Fructose 1-phosphate [cytosol] + Pyruvate [cytosol] | several | - | ERR1203932.contigs.RAST.CDS.698 and ERR1203932.contigs.RAST.CDS.1098 and ERR1203932.contigs.RAST.CDS.698 and unknown gene and ERR1203932.contigs.RAST.CDS.698 | -
GALTpts: Galactitol transport via PEP:Pyr PTS | galactitol [extracellular space] + Phosphoenolpyruvate [cytosol] -> Galactitol 1-phosphate [cytosol] + Pyruvate [cytosol] | several | - | unknown genes and ERR1203932.contigs.RAST.CDS.1098 and unknown genes | -
GALabc: D-galactose transport via ABC system | ATP [cytosol] + D-Galactose [extracellular space] + H2O [cytosol] -> ADP [cytosol] + D-Galactose [cytosol] + H+ [cytosol] + phosphate [cytosol] | several | 3.6.3.17 | ERR1203932.contigs.RAST.CDS.1458 and ERR1203932.contigs.RAST.CDS.1456 and ERR1203932.contigs.RAST.CDS.1457 | -
GAMpts: D-glucosamine transport via PEP:Pyr PTS | D-Glucosamine [extracellular space] + Phosphoenolpyruvate [cytosol] -> D-Glucosamine 6-phosphate [cytosol] + Pyruvate [cytosol] | several | - | unknown gene and ERR1203932.contigs.RAST.CDS.1098 | -
GCALDt: Glycoaldehydye reversible transport | glycolaldehyde [extracellular space] <-> glycolaldehyde [cytosol] | several | - | - | -
GLCabc: D-glucose transport via ABC system | ATP [cytosol] + D-glucose [extracellular space] + H2O [cytosol] -> ADP [cytosol] + D-glucose [cytosol] + H+ [cytosol] + phosphate [cytosol] | several | 3.6.3.17 | ((ERR1203932.contigs.RAST.CDS.1967 or ERR1203932.contigs.RAST.CDS.1533 or ERR1203932.contigs.RAST.CDS.2443 or ERR1203932.contigs.RAST.CDS.2171 or ERR1203932.contigs.RAST.CDS.2168) and ERR1203932.contigs.RAST.CDS.2439 and unknown gene) or ERR1203932.contigs.RAST.CDS.1086 | -
GLCpts: D-glucose transport via PEP:Pyr PTS | D-glucose [extracellular space] + Phosphoenolpyruvate [cytosol] -> D-Glucose 6-phosphate [cytosol] + Pyruvate [cytosol] | several | - | ((ERR1203932.contigs.RAST.CDS.2365 or ERR1203932.contigs.RAST.CDS.12) and ERR1203932.contigs.RAST.CDS.2365 and ERR1203932.contigs.RAST.CDS.2365) or ((ERR1203932.contigs.RAST.CDS.12 or ERR1203932.contigs.RAST.CDS.2365) and ERR1203932.contigs.RAST.CDS.1098 and ERR1203932.contigs.RAST.CDS.2365 and unknown gene and ERR1203932.contigs.RAST.CDS.2365) or (ERR1203932.contigs.RAST.CDS.484 and ERR1203932.contigs.RAST.CDS.484) | -
GLUABUTt7: 4-aminobutyrate/glutamate antiport | 4-Aminobutanoate [cytosol] + L-glutamate [extracellular space] <-> 4-Aminobutanoate [extracellular space] + L-glutamate [cytosol] | several | - | ERR1203932.contigs.RAST.CDS.1499 or ERR1203932.contigs.RAST.CDS.2461 | -
GLUt2r: L-glutamate transport via proton symport, reversible | L-glutamate [extracellular space] + H+ [extracellular space] <-> L-glutamate [cytosol] + H+ [cytosol] | several | - | ERR1203932.contigs.RAST.CDS.1698 | -
GLYASNabc: Glycyl-L-asparagine transport via ABC system | ATP [cytosol] + Glycyl-L-asparagine [extracellular space] + H2O [cytosol] -> ADP [cytosol] + Glycyl-L-asparagine [cytosol] + H+ [cytosol] + phosphate [cytosol] | several | - | ERR1203932.contigs.RAST.CDS.1007 or ERR1203932.contigs.RAST.CDS.1009 or ERR1203932.contigs.RAST.CDS.1008 or (ERR1203932.contigs.RAST.CDS.1011 or ERR1203932.contigs.RAST.CDS.994) | -
GLYASPabc: Glycyl-L-aspartate transport via ABC system | ATP [cytosol] + Glycyl-L-aspartate [extracellular space] + H2O [cytosol] -> ADP [cytosol] + Glycyl-L-aspartate [cytosol] + H+ [cytosol] + phosphate [cytosol] | several | - | ERR1203932.contigs.RAST.CDS.1007 or ERR1203932.contigs.RAST.CDS.1009 or ERR1203932.contigs.RAST.CDS.1008 or (ERR1203932.contigs.RAST.CDS.1011 or ERR1203932.contigs.RAST.CDS.994) | -
GLYBabc: Glycine betaine transport via ABC system | ATP [cytosol] + glycine betaine [extracellular space] + H2O [cytosol] -> ADP [cytosol] + glycine betaine [cytosol] + H+ [cytosol] + phosphate [cytosol] | several | - | ERR1203932.contigs.RAST.CDS.673 | -
GLYCYSabc: Gly-Cys ABC transporter | ATP [cytosol] + Gly-Cys [extracellular space] + H2O [cytosol] -> ADP [cytosol] + Gly-Cys [cytosol] + H+ [cytosol] + phosphate [cytosol] | several | - | ERR1203932.contigs.RAST.CDS.1007 or ERR1203932.contigs.RAST.CDS.1009 or ERR1203932.contigs.RAST.CDS.1008 or (ERR1203932.contigs.RAST.CDS.994 or ERR1203932.contigs.RAST.CDS.1011) | -
GLYCt: Glycerol Transport via Channel | Glycerol [cytosol] <-> Glycerol [extracellular space] | several | - | ERR1203932.contigs.RAST.CDS.2056 or ERR1203932.contigs.RAST.CDS.883 | -
GLYGLNabc: Glycyl-L-glutamine transport via ABC system | ATP [cytosol] + Glycyl-L-glutamine [extracellular space] + H2O [cytosol] -> ADP [cytosol] + Glycyl-L-glutamine [cytosol] + H+ [cytosol] + phosphate [cytosol] | several | - | ERR1203932.contigs.RAST.CDS.1007 or ERR1203932.contigs.RAST.CDS.1009 or ERR1203932.contigs.RAST.CDS.1008 or (ERR1203932.contigs.RAST.CDS.1011 or ERR1203932.contigs.RAST.CDS.994) | -
GLYGLUabc: Glycyl-L-glutamate transport via ABC system | ATP [cytosol] + Glycyl-L-glutamate [extracellular space] + H2O [cytosol] -> ADP [cytosol] + Glycyl-L-glutamate [cytosol] + H+ [cytosol] + phosphate [cytosol] | several | - | ERR1203932.contigs.RAST.CDS.1007 or ERR1203932.contigs.RAST.CDS.1009 or ERR1203932.contigs.RAST.CDS.1008 or (ERR1203932.contigs.RAST.CDS.994 or ERR1203932.contigs.RAST.CDS.1011) | -
GLYLEUPEPT1tc: Transport of Glycylleucine by the Apical Pept1 Amino Acid Transporters | Glycylleucine [extracellular space] + H+ [extracellular space] -> Glycylleucine [cytosol] + H+ [cytosol] | several | - | ERR1203932.contigs.RAST.CDS.1007 or ERR1203932.contigs.RAST.CDS.1009 or ERR1203932.contigs.RAST.CDS.1008 or (ERR1203932.contigs.RAST.CDS.1011 or ERR1203932.contigs.RAST.CDS.994) | -
GLYMETabc: Glycyl-L-methionine transport via ABC system | ATP [cytosol] + Glycyl-L-methionine [extracellular space] + H2O [cytosol] -> ADP [cytosol] + Glycyl-L-methionine [cytosol] + H+ [cytosol] + phosphate [cytosol] | several | - | ERR1203932.contigs.RAST.CDS.1007 or ERR1203932.contigs.RAST.CDS.1009 or ERR1203932.contigs.RAST.CDS.1008 or (ERR1203932.contigs.RAST.CDS.1011 or ERR1203932.contigs.RAST.CDS.994) | -
GLYPHEabc: Glycyl-L-phenylalanine transport via ABC system | ATP [cytosol] + Glycylphenylalanine [extracellular space] + H2O [cytosol] -> ADP [cytosol] + Glycylphenylalanine [cytosol] + H+ [cytosol] + phosphate [cytosol] | several | - | ERR1203932.contigs.RAST.CDS.1007 or ERR1203932.contigs.RAST.CDS.1009 or ERR1203932.contigs.RAST.CDS.1008 or (ERR1203932.contigs.RAST.CDS.994 or ERR1203932.contigs.RAST.CDS.1011) | -
GLYPROabc: Glycyl-L-proline transport via ABC system | ATP [cytosol] + Glycylproline [extracellular space] + H2O [cytosol] -> ADP [cytosol] + Glycylproline [cytosol] + H+ [cytosol] + phosphate [cytosol] | several | - | ERR1203932.contigs.RAST.CDS.1007 or ERR1203932.contigs.RAST.CDS.1009 or ERR1203932.contigs.RAST.CDS.1008 or (ERR1203932.contigs.RAST.CDS.1011 or ERR1203932.contigs.RAST.CDS.994) | -
GLYTYRabc: Glycyl-L-tyrosine transport via ABC system | ATP [cytosol] + Glycyl-L-tyrosine [extracellular space] + H2O [cytosol] -> ADP [cytosol] + Glycyl-L-tyrosine [cytosol] + H+ [cytosol] + phosphate [cytosol] | several | - | ERR1203932.contigs.RAST.CDS.1007 or ERR1203932.contigs.RAST.CDS.1009 or ERR1203932.contigs.RAST.CDS.1008 or (ERR1203932.contigs.RAST.CDS.1011 or ERR1203932.contigs.RAST.CDS.994) | -
H2Ot: H2O Transport via Diffusion | H2O [extracellular space] <-> H2O [cytosol] | several | - | - | -
H2td: hydrogen transport | Hydrogen [cytosol] <-> Hydrogen [extracellular space] | several | - | - | -
HEMEti: Heme transport via ABC system | ATP [cytosol] + H2O [cytosol] + Protoheme [extracellular space] -> ADP [cytosol] + H+ [cytosol] + Protoheme [cytosol] + phosphate [cytosol] | several | 3.6.3.41 | - | -
HISt2r: L-histidine reversible transport via proton symport | H+ [extracellular space] + L-histidine [extracellular space] <-> H+ [cytosol] + L-histidine [cytosol] | several | - | - | -
HYXNt: Hypoxanthine Transport | Hypoxanthine [extracellular space] <-> Hypoxanthine [cytosol] | several | - | ERR1203932.contigs.RAST.CDS.2768 or ERR1203932.contigs.RAST.CDS.1170 | -
ILEt2r: L-isoleucine reversible transport via proton symport | H+ [extracellular space] + L-isoleucine [extracellular space] <-> H+ [cytosol] + L-isoleucine [cytosol] | several | - | ERR1203932.contigs.RAST.CDS.833 or ERR1203932.contigs.RAST.CDS.1556 or ERR1203932.contigs.RAST.CDS.527 | -
LEUt2r: L-leucine reversible transport via proton symport | H+ [extracellular space] + L-leucine [extracellular space] <-> H+ [cytosol] + L-leucine [cytosol] | several | - | ERR1203932.contigs.RAST.CDS.833 or ERR1203932.contigs.RAST.CDS.527 or ERR1203932.contigs.RAST.CDS.1556 | -
L_LACt2r: L-Lactate Reversible Transport via Proton Symport | H+ [extracellular space] + L-lactate [extracellular space] <-> H+ [cytosol] + L-lactate [cytosol] | several | - | ERR1203932.contigs.RAST.CDS.751 | -
MALTHXabc: maltohexaose transport via ABC system | ATP [cytosol] + H2O [cytosol] + Maltohexaose [extracellular space] -> ADP [cytosol] + H+ [cytosol] + Maltohexaose [cytosol] + phosphate [cytosol] | several | - | ERR1203932.contigs.RAST.CDS.1083 or ERR1203932.contigs.RAST.CDS.1082 or ERR1203932.contigs.RAST.CDS.1084 | -
MALTTRabc: Maltotriose transport via ABC system | ATP [cytosol] + H2O [cytosol] + maltotriose [extracellular space] -> ADP [cytosol] + H+ [cytosol] + maltotriose [cytosol] + phosphate [cytosol] | several | 3.6.3 | ERR1203932.contigs.RAST.CDS.1084 and ERR1203932.contigs.RAST.CDS.1083 and ERR1203932.contigs.RAST.CDS.1082 and unknown gene | -
MALTabc: maltose transport via ABC system | ATP [cytosol] + H2O [cytosol] + Maltose [extracellular space] -> ADP [cytosol] + H+ [cytosol] + Maltose [cytosol] + phosphate [cytosol] | several | 3.6.3.19 | ((ERR1203932.contigs.RAST.CDS.1967 or ERR1203932.contigs.RAST.CDS.1533 or ERR1203932.contigs.RAST.CDS.2443 or ERR1203932.contigs.RAST.CDS.2171 or ERR1203932.contigs.RAST.CDS.2168) and ERR1203932.contigs.RAST.CDS.2439 and unknown gene) or ERR1203932.contigs.RAST.CDS.1086 or (ERR1203932.contigs.RAST.CDS.1084 and ERR1203932.contigs.RAST.CDS.1082 and ERR1203932.contigs.RAST.CDS.1083) | -
MALTpts: maltose transport via PEP:Pyr PTS | Maltose [extracellular space] + Phosphoenolpyruvate [cytosol] -> Maltose 6-phosphate [cytosol] + Pyruvate [cytosol] | several | - | unknown gene and ERR1203932.contigs.RAST.CDS.484 and ERR1203932.contigs.RAST.CDS.1098 and ERR1203932.contigs.RAST.CDS.484 | -
MANpts: D-mannose transport via PEP:Pyr PTS | D-Mannose [extracellular space] + Phosphoenolpyruvate [cytosol] -> D-Mannose 6-phosphate [cytosol] + Pyruvate [cytosol] | several | - | (ERR1203932.contigs.RAST.CDS.1760 or ERR1203932.contigs.RAST.CDS.1285) or (ERR1203932.contigs.RAST.CDS.1759 and unknown gene and ERR1203932.contigs.RAST.CDS.1758 and ERR1203932.contigs.RAST.CDS.1098 and ERR1203932.contigs.RAST.CDS.1758) | -
MELIBt2r: Melibiose transport in via symport, reversible | H+ [extracellular space] + Melibiose [extracellular space] <-> H+ [cytosol] + Melibiose [cytosol] | several | - | ERR1203932.contigs.RAST.CDS.1707 | -
METALAabc: L-methionyl-L-alanine transport via ABC system | ATP [cytosol] + H2O [cytosol] + L-methionyl-L-alanine [extracellular space] -> ADP [cytosol] + H+ [cytosol] + L-methionyl-L-alanine [cytosol] + phosphate [cytosol] | several | - | ERR1203932.contigs.RAST.CDS.1007 or ERR1203932.contigs.RAST.CDS.1009 or ERR1203932.contigs.RAST.CDS.1008 or (ERR1203932.contigs.RAST.CDS.1011 or ERR1203932.contigs.RAST.CDS.994) | -
METt2r: L-methionine reversible transport via proton symport | H+ [extracellular space] + L-methionine [extracellular space] <-> H+ [cytosol] + L-methionine [cytosol] | several | - | - | -
MK7te: Menaquinone secretion (menaquinone 7) | Menaquinone 7 [extracellular space] -> Menaquinone 7 [cytosol] | several | - | - | -
MNLpts: mannitol transport via PEP:Pyr PTS | D-Mannitol [extracellular space] + Phosphoenolpyruvate [cytosol] -> D-Mannitol 1-phosphate [cytosol] + Pyruvate [cytosol] | several | - | unknown genes and ERR1203932.contigs.RAST.CDS.1098 and unknown genes | -
MNt2: manganese transport in via proton symport | H+ [extracellular space] + Mn2+ [extracellular space] -> H+ [cytosol] + Mn2+ [cytosol] | several | - | - | -
NH4tb: Transport of Ammonium ion | Ammonium [extracellular space] <-> Ammonium [cytosol] | several | 3.2.1.18 | - | -
NMNP: NMN permease | NMN [extracellular space] -> NMN [cytosol] | several | - | ERR1203932.contigs.RAST.CDS.828 | -
NO2t2r: nitrite transport in via proton symport, reversible | H+ [extracellular space] + Nitrite [extracellular space] <-> H+ [cytosol] + Nitrite [cytosol] | several | - | ERR1203932.contigs.RAST.CDS.233 or ERR1203932.contigs.RAST.CDS.1012 | -
NO3t2: nitrate transport in via proton symport | H+ [extracellular space] + Nitrate [extracellular space] -> H+ [cytosol] + Nitrate [cytosol] | several | - | ERR1203932.contigs.RAST.CDS.1012 | -
O2t5i: O2 transport in via diffusion | O2 [extracellular space] -> O2 [cytosol] | several | - | - | -
PHEt2r: L-phenylalanine reversible transport via proton symport | H+ [extracellular space] + L-phenylalanine [extracellular space] <-> H+ [cytosol] + L-phenylalanine [cytosol] | several | - | - | -
PIabc: phosphate transport via ABC system | ATP [cytosol] + H2O [cytosol] + phosphate [extracellular space] -> ADP [cytosol] + H+ [cytosol] + 2 phosphate [cytosol] | several | 3.6.3.27 | (ERR1203932.contigs.RAST.CDS.1560 or ERR1203932.contigs.RAST.CDS.1561) and ERR1203932.contigs.RAST.CDS.1564 and ERR1203932.contigs.RAST.CDS.1563 and ERR1203932.contigs.RAST.CDS.1562 | -
PIt6bi: PIt6b irreversible | H+ [extracellular space] + phosphate [extracellular space] -> H+ [cytosol] + phosphate [cytosol] | several | - | ERR1203932.contigs.RAST.CDS.697 | -
PIt7ir | 3 Sodium [extracellular space] + phosphate [extracellular space] -> 3 Sodium [cytosol] + phosphate [cytosol] | several | - | ERR1203932.contigs.RAST.CDS.1108 | -
PNTOabc: Pantothenate transport via ECF transporter | ATP [cytosol] + H2O [cytosol] + (R)-Pantothenate [extracellular space] -> ADP [cytosol] + H+ [cytosol] + phosphate [cytosol] + (R)-Pantothenate [cytosol] | several | - | - | -
PPIt2e: Diphosphate export via proton symport | H+ [cytosol] + Diphosphate [cytosol] -> H+ [extracellular space] + Diphosphate [extracellular space] | several | - | ERR1203932.contigs.RAST.CDS.697 | -
PROabc: L-proline transport via ABC system | ATP [cytosol] + H2O [cytosol] + L-proline [extracellular space] -> ADP [cytosol] + H+ [cytosol] + phosphate [cytosol] + L-proline [cytosol] | several | - | ERR1203932.contigs.RAST.CDS.673 | -
PTRCabc: Putrescine-ABC transport | ATP [cytosol] + H2O [cytosol] + Putrescine [extracellular space] -> ADP [cytosol] + H+ [cytosol] + phosphate [cytosol] + Putrescine [cytosol] | several | 3.6.3.31 | ERR1203932.contigs.RAST.CDS.2553 and ERR1203932.contigs.RAST.CDS.2556 and ERR1203932.contigs.RAST.CDS.2555 and unknown gene and ERR1203932.contigs.RAST.CDS.2554 and unknown genes | -
RIBFLVt2r: riboflavin transport in via proton symport reversible | H+ [extracellular space] + Riboflavin [extracellular space] <-> H+ [cytosol] + Riboflavin [cytosol] | several | - | ERR1203932.contigs.RAST.CDS.2355 | -
SALCpts: salicin transport via PEP:Pyr PTS | Phosphoenolpyruvate [cytosol] + Salicin [extracellular space] -> Pyruvate [cytosol] + Salicin 6-phosphate [cytosol] | several | - | unknown genes and ERR1203932.contigs.RAST.CDS.1098 | -
SBTpts: D sorbitol transport via PEPPyr PTS | Phosphoenolpyruvate [cytosol] + D-glucitol [extracellular space] -> Pyruvate [cytosol] + D-Sorbitol 6-phosphate [cytosol] | several | - | ERR1203932.contigs.RAST.CDS.1098 and unknown genes | -
SERt2r: L-serine reversible transport via proton symport | H+ [extracellular space] + L-serine [extracellular space] <-> H+ [cytosol] + L-serine [cytosol] | several | - | - | -
SHEMEabc: Siroheme transport via ABC system | ATP [cytosol] + H2O [cytosol] + Siroheme [extracellular space] -> ADP [cytosol] + H+ [cytosol] + phosphate [cytosol] + Siroheme [cytosol] | several | - | - | -
SO4t2: sulfate transport in via proton symport | H+ [extracellular space] + sulfate [extracellular space] <-> H+ [cytosol] + sulfate [cytosol] | several | - | ERR1203932.contigs.RAST.CDS.1268 | -
SPMDabc: spermidine transport via ABC system | ATP [cytosol] + H2O [cytosol] + Spermidine [extracellular space] -> ADP [cytosol] + H+ [cytosol] + phosphate [cytosol] + Spermidine [cytosol] | several | 3.6.3.31 | ERR1203932.contigs.RAST.CDS.2555 and unknown gene and ERR1203932.contigs.RAST.CDS.2554 and unknown genes and ERR1203932.contigs.RAST.CDS.2553 and ERR1203932.contigs.RAST.CDS.2556 | -
SUCCt: Succinate transport via diffusion | Succinate [cytosol] <-> Succinate [extracellular space] | several | - | - | -
SUCpts: sucrose transport via PEP:Pyr PTS | Phosphoenolpyruvate [cytosol] + Sucrose [extracellular space] -> Pyruvate [cytosol] + Sucrose 6-phosphate [cytosol] | several | 2.7.1.69 | ERR1203932.contigs.RAST.CDS.1098 and ERR1203932.contigs.RAST.CDS.1212 and unknown gene and ERR1203932.contigs.RAST.CDS.1212 | -
THMDt2r: Thymidine Transport in via Proton Symport Reversible | H+ [extracellular space] + Thymidine [extracellular space] <-> H+ [cytosol] + Thymidine [cytosol] | several | - | - | -
THMt3: Thiamine Transport in via Proton Antiport | H+ [cytosol] + Thiamin [extracellular space] <-> H+ [extracellular space] + Thiamin [cytosol] | several | - | - | -
THRt2r: L-threonine reversible transport via proton symport | H+ [extracellular space] + L-threonine [extracellular space] <-> H+ [cytosol] + L-threonine [cytosol] | several | - | - | -
TREpts: trehalose transport via PEP:Pyr PTS | Phosphoenolpyruvate [cytosol] + Trehalose [extracellular space] -> Pyruvate [cytosol] + alpha,alpha-Trehalose 6-phosphate [cytosol] | several | 2.7.1.69 | unknown gene and ERR1203932.contigs.RAST.CDS.676 and ERR1203932.contigs.RAST.CDS.1098 and ERR1203932.contigs.RAST.CDS.676 | -
TRPt2r: L-tryptophan reversible transport via proton symport | H+ [extracellular space] + L-tryptophan [extracellular space] <-> H+ [cytosol] + L-tryptophan [cytosol] | several | - | ERR1203932.contigs.RAST.CDS.1502 | -
TYRt2r: L-tyrosine reversible transport via proton symport | H+ [extracellular space] + L-tyrosine [extracellular space] <-> H+ [cytosol] + L-tyrosine [cytosol] | several | - | - | -
URAt2r: uracil transport in via proton symport reversible | H+ [extracellular space] + uracil [extracellular space] <-> H+ [cytosol] + uracil [cytosol] | several | - | ERR1203932.contigs.RAST.CDS.1243 or ERR1203932.contigs.RAST.CDS.2314 | -
VALt2r: L-valine reversible transport via proton symport | H+ [extracellular space] + L-valine [extracellular space] <-> H+ [cytosol] + L-valine [cytosol] | several | - | ERR1203932.contigs.RAST.CDS.527 or ERR1203932.contigs.RAST.CDS.1556 or ERR1203932.contigs.RAST.CDS.833 | -
ZNabc: zinc transport via ABC system | ATP [cytosol] + H2O [cytosol] + Zinc [extracellular space] -> ADP [cytosol] + H+ [cytosol] + phosphate [cytosol] + Zinc [cytosol] | several | 3.6.3.5 | unknown gene and ERR1203932.contigs.RAST.CDS.1289 and ERR1203932.contigs.RAST.CDS.1290 | -
r2137: Major Facilitator(MFS) TCDB:2.A.1.14.6 | Chloride [extracellular space] <-> Chloride [cytosol] | several | - | - | -
Cuabc: Copper transport via ABC system | ATP [cytosol] + Cu2+ [extracellular space] + H2O [cytosol] -> ADP [cytosol] + Cu2+ [cytosol] + H+ [cytosol] + phosphate [cytosol] | several | 3.6.3.4 | ERR1203932.contigs.RAST.CDS.670 | -
Cut1: Copper export via ATPase | ATP [cytosol] + Cu2+ [cytosol] + H2O [cytosol] -> ADP [cytosol] + Cu2+ [extracellular space] + H+ [cytosol] + phosphate [cytosol] | several | 3.6.3, 3.6.3.4 | ERR1203932.contigs.RAST.CDS.670 | -
HKt: H+/K+ Gastric/Non-Gastric P-ATPase And ABC ATPase | ATP [cytosol] + H2O [cytosol] + potassium [extracellular space] -> ADP [cytosol] + H+ [extracellular space] + potassium [cytosol] + phosphate [cytosol] | several | 3.6.3.10, 3.6.3.12 | ERR1203932.contigs.RAST.CDS.2095 or ERR1203932.contigs.RAST.CDS.2094 or ERR1203932.contigs.RAST.CDS.2096 | -
Kt1r: potassium transport via uniport reversible (facilitated diffusion) | potassium [extracellular space] <-> potassium [cytosol] | several | - | - | -
Kt3: potassium proton antiporter irreversible | H+ [extracellular space] + potassium [cytosol] -> H+ [cytosol] + potassium [extracellular space] | several | - | ERR1203932.contigs.RAST.CDS.2632 or ERR1203932.contigs.RAST.CDS.2633 | -
MG2abc: magnesium transport via ABC system | ATP [cytosol] + H2O [cytosol] + magnesium [extracellular space] -> ADP [cytosol] + H+ [cytosol] + magnesium [cytosol] + phosphate [cytosol] | several | 3.6.3.2 | - | -
MGt5: magnesium transport in/out via permease (no H+) | magnesium [cytosol] <-> magnesium [extracellular space] | several | - | ERR1203932.contigs.RAST.CDS.2146 or ERR1203932.contigs.RAST.CDS.128 | -
RIBABCte: D-ribose transport out via ABC system | ATP [cytosol] + H2O [cytosol] + D-ribose [cytosol] -> ADP [cytosol] + H+ [cytosol] + phosphate [cytosol] + D-ribose [extracellular space] | several | - | ERR1203932.contigs.RAST.CDS.2890 and ERR1203932.contigs.RAST.CDS.2891 and ERR1203932.contigs.RAST.CDS.2892 and ERR1203932.contigs.RAST.CDS.2893 | -
RIBabc: D-ribose transport via ABC system | ATP [cytosol] + H2O [cytosol] + D-ribose [extracellular space] -> ADP [cytosol] + H+ [cytosol] + phosphate [cytosol] + D-ribose [cytosol] | several | 3.6.3.17 | ERR1203932.contigs.RAST.CDS.2890 and ERR1203932.contigs.RAST.CDS.2893 and ERR1203932.contigs.RAST.CDS.2892 and ERR1203932.contigs.RAST.CDS.2891 | -

Genes: ERR1203932.contigs.RAST.CDS.1098, ERR1203932.contigs.RAST.CDS.13, ERR1203932.contigs.RAST.CDS.1960, ERR1203932.contigs.RAST.CDS.2317, ERR1203932.contigs.RAST.CDS.2184, ERR1203932.contigs.RAST.CDS.2318, ERR1203932.contigs.RAST.CDS.2183, ERR1203932.contigs.RAST.CDS.2185, ERR1203932.contigs.RAST.CDS.2316, ERR1203932.contigs.RAST.CDS.1007, ERR1203932.contigs.RAST.CDS.1009, ERR1203932.contigs.RAST.CDS.1008, ERR1203932.contigs.RAST.CDS.994, ERR1203932.contigs.RAST.CDS.1011, ERR1203932.contigs.RAST.CDS.2560, ERR1203932.contigs.RAST.CDS.2168, ERR1203932.contigs.RAST.CDS.2171, ERR1203932.contigs.RAST.CDS.1533, ERR1203932.contigs.RAST.CDS.2443, ERR1203932.contigs.RAST.CDS.1967, ERR1203932.contigs.RAST.CDS.2439, ERR1203932.contigs.RAST.CDS.1086, ERR1203932.contigs.RAST.CDS.1698, ERR1203932.contigs.RAST.CDS.1711, ERR1203932.contigs.RAST.CDS.1201, ERR1203932.contigs.RAST.CDS.68, ERR1203932.contigs.RAST.CDS.1372, ERR1203932.contigs.RAST.CDS.1180, ERR1203932.contigs.RAST.CDS.858, ERR1203932.contigs.RAST.CDS.262, ERR1203932.contigs.RAST.CDS.672, ERR1203932.contigs.RAST.CDS.2146, ERR1203932.contigs.RAST.CDS.128, ERR1203932.contigs.RAST.CDS.670, ERR1203932.contigs.RAST.CDS.2893, ERR1203932.contigs.RAST.CDS.2892, ERR1203932.contigs.RAST.CDS.2891, ERR1203932.contigs.RAST.CDS.2890, ERR1203932.contigs.RAST.CDS.1844, ERR1203932.contigs.RAST.CDS.1889, ERR1203932.contigs.RAST.CDS.2861, ERR1203932.contigs.RAST.CDS.2012, ERR1203932.contigs.RAST.CDS.1749, ERR1203932.contigs.RAST.CDS.233, ERR1203932.contigs.RAST.CDS.698, ERR1203932.contigs.RAST.CDS.1458, ERR1203932.contigs.RAST.CDS.1456, ERR1203932.contigs.RAST.CDS.1457, ERR1203932.contigs.RAST.CDS.2365, ERR1203932.contigs.RAST.CDS.12, ERR1203932.contigs.RAST.CDS.484, ERR1203932.contigs.RAST.CDS.1499, ERR1203932.contigs.RAST.CDS.2461, ERR1203932.contigs.RAST.CDS.673, ERR1203932.contigs.RAST.CDS.2056, ERR1203932.contigs.RAST.CDS.883, ERR1203932.contigs.RAST.CDS.2095, ERR1203932.contigs.RAST.CDS.2094, ERR1203932.contigs.RAST.CDS.2096, ERR1203932.contigs.RAST.CDS.2768, ERR1203932.contigs.RAST.CDS.1170, ERR1203932.contigs.RAST.CDS.833, ERR1203932.contigs.RAST.CDS.1556, ERR1203932.contigs.RAST.CDS.527, ERR1203932.contigs.RAST.CDS.2632, ERR1203932.contigs.RAST.CDS.2633, ERR1203932.contigs.RAST.CDS.2262, ERR1203932.contigs.RAST.CDS.751, ERR1203932.contigs.RAST.CDS.1083, ERR1203932.contigs.RAST.CDS.1082, ERR1203932.contigs.RAST.CDS.1084, ERR1203932.contigs.RAST.CDS.1760, ERR1203932.contigs.RAST.CDS.1285, ERR1203932.contigs.RAST.CDS.1759, ERR1203932.contigs.RAST.CDS.1758, ERR1203932.contigs.RAST.CDS.1707, ERR1203932.contigs.RAST.CDS.828, ERR1203932.contigs.RAST.CDS.1012, ERR1203932.contigs.RAST.CDS.1560, ERR1203932.contigs.RAST.CDS.1561, ERR1203932.contigs.RAST.CDS.1564, ERR1203932.contigs.RAST.CDS.1563, ERR1203932.contigs.RAST.CDS.1562, ERR1203932.contigs.RAST.CDS.697, ERR1203932.contigs.RAST.CDS.1108, ERR1203932.contigs.RAST.CDS.2553, ERR1203932.contigs.RAST.CDS.2556, ERR1203932.contigs.RAST.CDS.2555, ERR1203932.contigs.RAST.CDS.2554, ERR1203932.contigs.RAST.CDS.2355, ERR1203932.contigs.RAST.CDS.1268, ERR1203932.contigs.RAST.CDS.1212, ERR1203932.contigs.RAST.CDS.676, ERR1203932.contigs.RAST.CDS.1502, ERR1203932.contigs.RAST.CDS.1243, ERR1203932.contigs.RAST.CDS.2314, ERR1203932.contigs.RAST.CDS.1289, ERR1203932.contigs.RAST.CDS.1290, ERR1203932.contigs.RAST.CDS.343, ERR1203932.contigs.RAST.CDS.818, ERR1203932.contigs.RAST.CDS.2126